A KEGG organism pathway
Organism: Janibacter limosus (Prokaryotes > Bacteria > Actinomycetota > Janibacter)
Derived from the reference map by orthology, which does not show that the pathway is active here.
Only part of this genome's gene assignments is listed here. (part 5 of 7)

Further reactions:
* 2-Methoxy-6-all-trans-polyprenyl-1,4-benzoquinol <=> 5-Methoxy-2-methyl-3-(all-trans-polyprenyl)benzene-1,4-diol. S-Adenosyl-L-methionine + 2-Methoxy-6-all-trans-polyprenyl-1,4-benzoquinol <=> S-Adenosyl-L-homocysteine + 5-Methoxy-2-methyl-3-(all-trans-polyprenyl)benzene-1,4-diol (R09737, EC 2.1.1.201). Catalysed by demethylmenaquinone methyltransferase / 2-methoxy-6-polyprenyl-1,4-benzoquinol methylase: EXU32_12655.
* Pyruvate <=> L-Alanine. L-Alanine + 2-Oxoglutarate <=> Pyruvate + L-Glutamate (R00258, EC 2.6.1.2). Catalysed by alanine-synthesizing transaminase: EXU32_01055.
* (6Z,9Z,12Z,15Z,18Z,21Z)-Tetracosahexaenoyl-CoA => (2E,6Z,9Z,12Z,15Z,18Z,21Z)-Tetracosaheptaenoyl-CoA. (6Z,9Z,12Z,15Z,18Z,21Z)-Tetracosahexaenoyl-CoA + Oxygen <=> (2E,6Z,9Z,12Z,15Z,18Z,21Z)-Tetracosaheptaenoyl-CoA + Hydrogen peroxide (R07934, EC 1.3.3.6). Catalysed by acyl-CoA oxidase: EXU32_07415.
* (6Z,9Z,12Z,15Z,18Z)-Tetracosapentaenoyl-CoA => (2E,6Z,9Z,12Z,15Z,18Z)-Tetracosahexaenoyl-CoA. (6Z,9Z,12Z,15Z,18Z)-Tetracosapentaenoyl-CoA + Oxygen <=> (2E,6Z,9Z,12Z,15Z,18Z)-Tetracosahexaenoyl-CoA + Hydrogen peroxide (R07950, EC 1.3.3.6). Catalysed by acyl-CoA oxidase: EXU32_07415.
* Indoleglycerol phosphate <=> Indole. Indoleglycerol phosphate <=> Indole + D-Glyceraldehyde 3-phosphate (R02340, EC 4.2.1.20). Catalysed by tryptophan synthase alpha chain: EXU32_05790; tryptophan synthase beta chain: trpB (EXU32_05785).
* Acetate <=> Acetyl-CoA. ATP + Acetate + CoA <=> AMP + Diphosphate + Acetyl-CoA (R00235, EC 6.2.1.1). Catalysed by acetyl-CoA synthetase: acs (EXU32_01330), EXU32_04315.
* 2-Aminomuconate semialdehyde <=> 2-Aminomuconate. 2-Aminomuconate semialdehyde + NAD+ + H2O <=> 2-Aminomuconate + H+ + NADH (R03889, EC 1.2.1.32). Catalysed by aminomuconate-semialdehyde/2-hydroxymuconate-6-semialdehyde dehydrogenase: EXU32_15345.
* 2-Oxo-3-hydroxy-4-phosphobutanoate <=> O-Phospho-4-hydroxy-L-threonine. O-Phospho-4-hydroxy-L-threonine + 2-Oxoglutarate <=> 2-Oxo-3-hydroxy-4-phosphobutanoate + L-Glutamate (R05085, EC 2.6.1.52). Catalysed by phosphoserine aminotransferase: EXU32_13030.
* Pyridoxine phosphate <=> Pyridoxal phosphate. Pyridoxine phosphate + Oxygen <=> Hydrogen peroxide + Pyridoxal phosphate (R00278, EC 1.4.3.5). Catalysed by pyridoxamine 5'-phosphate oxidase: pdxH (EXU32_13005).
* Thiamin monophosphate <=> Thiamine. Thiamin monophosphate + H2O <=> Thiamine + Orthophosphate (R02135, EC 3.1.3.100). Catalysed by ribosome biogenesis GTPase / thiamine phosphate phosphatase: rsgA (EXU32_10950), rsgA (EXU32_15005).
* 2-trans,6-trans-Farnesal <=> Farnesoic acid. 2-trans,6-trans-Farnesal + NAD+ + H2O <=> Farnesoic acid + NADH + H+ (R08146, EC 1.2.1.3). Catalysed by aldehyde dehydrogenase (NAD+): EXU32_13280.
* (2S)-Lactyl-2-diphospho-5'-guanosine + 7,8-Didemethyl-8-hydroxy-5-deazariboflavin <=> Coenzyme F420-0. 7,8-Didemethyl-8-hydroxy-5-deazariboflavin + (2S)-Lactyl-2-diphospho-5'-guanosine <=> Coenzyme F420-0 + GMP (R09398, EC 2.7.8.28). Catalysed by LPPG:FO 2-phospho-L-lactate transferase: EXU32_03175.
* 7,8-Diaminononanoate <=> Dethiobiotin. ATP + 7,8-Diaminononanoate + CO2 <=> ADP + Orthophosphate + Dethiobiotin (R03182, EC 6.3.3.3). Catalysed by dethiobiotin synthetase: EXU32_00660.
* Dethiobiotin <=> Biotin. Dethiobiotin + Sulfur donor + 2 S-Adenosyl-L-methionine + 2 e- + 2 H+ <=> Biotin + 2 L-Methionine + 2 5'-Deoxyadenosine (R01078, EC 2.8.1.6). Catalysed by biotin synthase: bioB (EXU32_01345).
* Maleic acid <=> Fumarate (R01087, EC 5.2.1.1). Catalysed by maleate isomerase: EXU32_16705.
* Starch <=> Maltodextrin. Starch + n H2O <=> (n+1) Maltodextrin (R11261, EC 3.2.1.68). Catalysed by isoamylase: glgX (EXU32_10390).
* L-Threonine <=> 2-Oxobutanoate. L-Threonine <=> 2-Oxobutanoate + Ammonia (R00996, EC 4.3.1.19). Catalysed by threonine dehydratase: ilvA (EXU32_00560), EXU32_16650.
* S-Adenosyl-L-homocysteine <=> S-Ribosyl-L-homocysteine. S-Adenosyl-L-homocysteine + H2O <=> S-Ribosyl-L-homocysteine + Adenine (R00194, EC 3.2.2.9). Catalysed by adenosylhomocysteine nucleosidase: EXU32_16915.
* Ammonia <=> L-Glutamine. ATP + L-Glutamate + Ammonia <=> ADP + Orthophosphate + L-Glutamine (R00253, EC 6.3.1.2). Catalysed by glutamine synthetase: EXU32_05250, glnA (EXU32_08145).
* Very-long-chain acyl-CoA <=> Very-long-chain alpha-carboxyacyl-CoA. ATP + Very-long-chain acyl-CoA + HCO3- <=> ADP + Orthophosphate + Very-long-chain alpha-carboxyacyl-CoA (R13256, EC 6.4.1.-). Catalysed by acetyl-CoA/propionyl-CoA/long-chain acyl-CoA carboxylase, biotin carboxylase, biotin carboxyl carrier protein: EXU32_02915; propionyl-CoA/long-chain acyl-CoA carboxylase carboxyl transferase subunit: EXU32_03035.
* Chorismate <=> Anthranilate. Chorismate + Ammonia <=> Anthranilate + Pyruvate + H2O (R00985, EC 4.1.3.27). Catalysed by anthranilate synthase component I: EXU32_05770.
* Chorismate <=> Anthranilate. Chorismate + L-Glutamine <=> Anthranilate + Pyruvate + L-Glutamate (R00986, EC 4.1.3.27). Catalysed by anthranilate synthase component I: EXU32_05770.
* Anthranilate <=> N-(5-Phospho-D-ribosyl)anthranilate. N-(5-Phospho-D-ribosyl)anthranilate + Diphosphate <=> Anthranilate + 5-Phospho-alpha-D-ribose 1-diphosphate (R01073, EC 2.4.2.18). Catalysed by anthranilate phosphoribosyltransferase: trpD (EXU32_07945).
* 1-(2-Carboxyphenylamino)-1-deoxy-D-ribulose 5-phosphate <=> Indoleglycerol phosphate. 1-(2-Carboxyphenylamino)-1-deoxy-D-ribulose 5-phosphate <=> Indoleglycerol phosphate + CO2 + H2O (R03508, EC 4.1.1.48). Catalysed by indole-3-glycerol phosphate synthase: trpC (EXU32_05780).
* Indoleglycerol phosphate <=> L-Tryptophan. L-Serine + Indoleglycerol phosphate <=> L-Tryptophan + D-Glyceraldehyde 3-phosphate + H2O (R02722, EC 4.2.1.20). Catalysed by tryptophan synthase alpha chain: EXU32_05790; tryptophan synthase beta chain: trpB.
* (2R)-3-Sulfolactate <=> 3-Sulfopyruvate. (2R)-3-Sulfolactate + NAD+ <=> 3-Sulfopyruvate + NADH + H+ (R07136, EC 1.1.1.37). Catalysed by malate dehydrogenase: EXU32_02665.
* Sedoheptulose 7-phosphate <=> D-glycero-beta-D-manno-Heptose 7-phosphate (R05645, EC 5.3.1.28). Catalysed by D-sedoheptulose 7-phosphate isomerase: EXU32_05935.
* D-glycero-beta-D-manno-Heptose 1,7-bisphosphate <=> D-glycero-beta-D-manno-Heptose 1-phosphate. D-glycero-beta-D-manno-Heptose 1,7-bisphosphate + H2O <=> D-glycero-beta-D-manno-Heptose 1-phosphate + Orthophosphate (R05647, EC 3.1.3.82). Catalysed by D-glycero-D-manno-heptose 1,7-bisphosphate phosphatase: EXU32_05940.
* Propanoyl-CoA <=> Propenoyl-CoA. Propanoyl-CoA + Oxygen <=> Propenoyl-CoA + Hydrogen peroxide (R12356, EC 1.3.3.6). Catalysed by acyl-CoA oxidase: EXU32_07415.
* 3-Oxopropanoate <=> Acetyl-CoA. 3-Oxopropanoate + CoA + NAD+ <=> Acetyl-CoA + CO2 + NADH + H+ (R00705, EC 1.2.1.18, 1.2.1.27). Catalysed by malonate-semialdehyde dehydrogenase (acetylating) / methylmalonate-semialdehyde dehydrogenase: EXU32_15890.
* 3-Oxopropanoate <=> Acetyl-CoA. 3-Oxopropanoate + CoA + NADP+ <=> Acetyl-CoA + CO2 + NADPH + H+ (R00706, EC 1.2.1.18). Catalysed by malonate-semialdehyde dehydrogenase (acetylating) / methylmalonate-semialdehyde dehydrogenase: EXU32_15890.
* O-Phospho-L-homoserine <=> L-Threonine. O-Phospho-L-homoserine + H2O <=> L-Threonine + Orthophosphate (R01466, EC 4.2.3.1). Catalysed by threonine synthase: EXU32_10635.
* 2-Hydroxycyclohexane-1-carbonyl-CoA <=> 2-Oxocyclohexane-1-carbonyl-CoA. 2-Hydroxycyclohexane-1-carbonyl-CoA + NAD+ <=> 2-Oxocyclohexane-1-carbonyl-CoA + NADH + H+ (R05582, EC 1.1.1.-). Catalysed by 2-hydroxycyclohexanecarboxyl-CoA dehydrogenase: EXU32_13135.
* Acetoacetate <=> (R)-3-Hydroxybutanoate. (R)-3-Hydroxybutanoate + NAD+ <=> Acetoacetate + NADH + H+ (R01361, EC 1.1.1.30). Catalysed by 3-hydroxybutyrate dehydrogenase: EXU32_07665.
* L-Serine <=> Pyruvate. L-Serine <=> Pyruvate + Ammonia (R00220, EC 4.3.1.17, 4.3.1.19). Catalysed by L-serine dehydratase: EXU32_08990; threonine dehydratase: ilvA, EXU32_16650.
* 3-Aminopropanal <=> beta-Alanine. 3-Aminopropanal + NAD+ + H2O <=> beta-Alanine + NADH + H+ (R00904, EC 1.2.1.3). Catalysed by aldehyde dehydrogenase (NAD+): EXU32_13280.
* 8-Amino-7-(carboxyamino)nonanoate <=> Dethiobiotin. 8-Amino-7-(carboxyamino)nonanoate + ATP <=> Dethiobiotin + ADP + Orthophosphate (R12934, EC 6.3.3.3). Catalysed by dethiobiotin synthetase: EXU32_00660.
* L-Glutamate + L-Cysteine <=> gamma-L-Glutamyl-L-cysteine. ATP + L-Glutamate + L-Cysteine <=> ADP + Orthophosphate + gamma-L-Glutamyl-L-cysteine (R00894, EC 6.3.2.2). Catalysed by glutamate---cysteine ligase / carboxylate-amine ligase: EXU32_11880.
* L-Histidine <=> Hercynine. L-Histidine + 3 S-Adenosyl-L-methionine + H+ <=> Hercynine + 3 S-Adenosyl-L-homocysteine (R01169, EC 2.1.1.44). Catalysed by L-histidine Nalpha-methyltransferase: egtD (EXU32_14490).
* UDP-N-acetyl-alpha-D-glucosamine <=> UDP-N-acetyl-2-amino-2-deoxy-D-glucuronate. UDP-N-acetyl-alpha-D-glucosamine + 2 NAD+ + H2O <=> UDP-N-acetyl-2-amino-2-deoxy-D-glucuronate + 2 NADH + 2 H+ (R00421, EC 1.1.1.136). Catalysed by UDP-N-acetyl-D-glucosamine dehydrogenase: EXU32_14070.
* Decaprenol phosphate + UDP-N-acetyl-D-glucosamine <=> GlcNAc-pyrophosphoryldecaprenol. UDP-N-acetyl-D-glucosamine + Decaprenol phosphate <=> UMP + GlcNAc-pyrophosphoryldecaprenol (R12075, EC 2.7.8.35). Catalysed by UDP-GlcNAc:undecaprenyl-phosphate/decaprenyl-phosphate GlcNAc-1-phosphate transferase: EXU32_10590.
* 1D-myo-Inositol 3-phosphate <=> myo-Inositol. 1D-myo-Inositol 3-phosphate + H2O <=> myo-Inositol + Orthophosphate (R01187, EC 3.1.3.25). Catalysed by myo-inositol-1(or 4)-monophosphatase: EXU32_03905, EXU32_07080, EXU32_07745.
* N4-Acetylaminobutanal <=> 4-Acetamidobutanoate. N4-Acetylaminobutanal + NAD+ + H2O <=> 4-Acetamidobutanoate + NADH + H+ (R05050, EC 1.2.1.3). Catalysed by aldehyde dehydrogenase (NAD+): EXU32_13280.
* 1-Acyl-sn-glycerol 3-phosphate <=> Phosphatidate. Phosphatidate + CoA <=> 1-Acyl-sn-glycerol 3-phosphate + Acyl-CoA (R02241, EC 2.3.1.51). Catalysed by 1-acyl-sn-glycerol-3-phosphate acyltransferase: EXU32_01510, EXU32_02500, EXU32_07875.
* 1,2-Diacyl-sn-glycerol <=> Triacylglycerol. Triacylglycerol + CoA <=> 1,2-Diacyl-sn-glycerol + Acyl-CoA (R02251, EC 2.3.1.20). Catalysed by wax synthase / diacylglycerol O-acyltransferase: EXU32_03320.
* 2,5-Dioxopentanoate <=> 2-Oxoglutarate. 2,5-Dioxopentanoate + NADP+ + H2O <=> 2-Oxoglutarate + NADPH + H+ (R00264, EC 1.2.1.3). Catalysed by aldehyde dehydrogenase (NAD+): EXU32_13280.
* (S)-1-Pyrroline-5-carboxylate <=> L-Proline. L-Proline + NAD+ <=> (S)-1-Pyrroline-5-carboxylate + NADH + H+ (R01248, EC 1.5.1.2). Catalysed by pyrroline-5-carboxylate reductase: proC.
* Prephenate <=> 3-(4-Hydroxyphenyl)pyruvate. Prephenate + NAD+ <=> 3-(4-Hydroxyphenyl)pyruvate + CO2 + NADH + H+ (R01728, EC 1.3.1.12). Catalysed by prephenate dehydrogenase: EXU32_06520.
* Phosphatidate <=> CDP-diacylglycerol. CTP + Phosphatidate <=> Diphosphate + CDP-diacylglycerol (R01799, EC 2.7.7.41). Catalysed by phosphatidate cytidylyltransferase: EXU32_09685.
* L-Arogenate <=> L-Phenylalanine. L-Arogenate <=> L-Phenylalanine + H2O + CO2 (R00691, EC 4.2.1.51). Catalysed by prephenate dehydratase: pheA.
* Benzene <=> Phenol. Benzene + Oxygen + NADH + H+ <=> Phenol + NAD+ + H2O (R10042, EC 1.14.13.244). Catalysed by phenol/toluene 2-monooxygenase (NADH) P3/A3: EXU32_15395; phenol/toluene 2-monooxygenase (NADH) P1/A1: EXU32_15405; phenol/toluene 2-monooxygenase (NADH) P2/A2: EXU32_15400; phenol/toluene 2-monooxygenase (NADH) P4/A4: EXU32_15390; phenol/toluene 2-monooxygenase (NADH) P5/A5: EXU32_15385.
* Phenol <=> Catechol. Phenol + Oxygen + NADH + H+ <=> Catechol + NAD+ + H2O (R10043, EC 1.14.13.244). Catalysed by phenol/toluene 2-monooxygenase (NADH) P3/A3: EXU32_15395; phenol/toluene 2-monooxygenase (NADH) P1/A1: EXU32_15405; phenol/toluene 2-monooxygenase (NADH) P2/A2: EXU32_15400; phenol/toluene 2-monooxygenase (NADH) P4/A4: EXU32_15390; phenol/toluene 2-monooxygenase (NADH) P5/A5: EXU32_15385.
* Betaine aldehyde <=> Betaine. Betaine aldehyde + NAD+ + H2O <=> Betaine + NADH + 2 H+ (R02565, EC 1.2.1.8). Catalysed by betaine-aldehyde dehydrogenase: EXU32_09635.
* Betaine aldehyde <=> Betaine. Betaine aldehyde + NADP+ + H2O <=> Betaine + NADPH + 2 H+ (R02566, EC 1.2.1.8). Catalysed by betaine-aldehyde dehydrogenase: EXU32_09635.
* UDP-N-acetyl-alpha-D-glucosamine <=> UDP-N-acetyl-D-mannosamine (R00420, EC 5.1.3.14). Catalysed by UDP-N-acetylglucosamine 2-epimerase (non-hydrolysing): EXU32_14040.
* Hexadecanoic acid <=> Palmitoyl-CoA. ATP + Hexadecanoic acid + CoA <=> AMP + Palmitoyl-CoA + Diphosphate (R01280, EC 6.2.1.3). Catalysed by long-chain-fatty-acid---CoA ligase: EXU32_03390, EXU32_04300, EXU32_07400, EXU32_07920, EXU32_09280, EXU32_10230, EXU32_12300, EXU32_12310, EXU32_12340, EXU32_15850.
* Ubiquinone + NADH + H+ => Ubiquinol + NAD+. Ubiquinone + NADH + H+ + 4 H+ <=> Ubiquinol + NAD+ + 4 H+ (R11945, EC 7.1.1.2). Catalysed by NADH-quinone oxidoreductase subunit A: EXU32_12520, EXU32_12645, EXU32_16210; NADH-quinone oxidoreductase subunit B: EXU32_12515, EXU32_12640; NADH-quinone oxidoreductase subunit C: EXU32_12510, EXU32_12635; NADH-quinone oxidoreductase subunit D: EXU32_01595, EXU32_12630; NADH-quinone oxidoreductase subunit E: nuoE (EXU32_12625); NADH-quinone oxidoreductase subunit F: nuoF (EXU32_12620); NADH-quinone oxidoreductase subunit G: EXU32_12615; NADH-quinone oxidoreductase subunit H: nuoH (EXU32_12505), nuoH (EXU32_12610), EXU32_16220; NADH-quinone oxidoreductase subunit I: EXU32_12500, nuoI (EXU32_12605); NADH-quinone oxidoreductase subunit J: EXU32_12495, EXU32_12600, EXU32_16225; NADH-quinone oxidoreductase subunit K: nuoK (EXU32_12490), nuoK (EXU32_12595); NADH-quinone oxidoreductase subunit L: EXU32_12485, EXU32_12590, EXU32_16235; NADH-quinone oxidoreductase subunit M: EXU32_12480, EXU32_12585, EXU32_16240; NADH-quinone oxidoreductase subunit N: EXU32_12475, nuoN (EXU32_12580), EXU32_16245; NAD(P)H-quinone oxidoreductase subunit 4L: EXU32_16230.
* D-Ribose 5-phosphate <=> 5-Phospho-alpha-D-ribose 1-diphosphate. ATP + D-Ribose 5-phosphate <=> AMP + 5-Phospho-alpha-D-ribose 1-diphosphate (R01049, EC 2.7.6.1). Catalysed by ribose-phosphate pyrophosphokinase: EXU32_02100.
* D-Ribose 5-phosphate + D-Glyceraldehyde 3-phosphate + L-Glutamine <=> Pyridoxal phosphate. D-Ribose 5-phosphate + D-Glyceraldehyde 3-phosphate + L-Glutamine <=> Pyridoxal phosphate + L-Glutamate + 3 H2O + Orthophosphate (R10089, EC 4.3.3.6). Catalysed by pyridoxal 5'-phosphate synthase pdxS subunit: pdxS (EXU32_06415); pyridoxal 5'-phosphate synthase pdxT subunit: pdxT (EXU32_06420).
* 2-Oxoadipate <=> Glutaryl-CoA. 2-Oxoadipate + CoA + NAD+ <=> Glutaryl-CoA + CO2 + NADH + H+ (R01933, EC 1.2.1.-). Catalysed by dihydrolipoyl dehydrogenase: lpdA.
* Malonyl-[acyl-carrier protein] + Hexadecanoyl-[acp] <=> 3-Oxostearoyl-[acp]. Hexadecanoyl-[acp] + Malonyl-[acyl-carrier protein] <=> 3-Oxostearoyl-[acp] + Acyl-carrier protein + CO2 (R07762, EC 2.3.1.179). Catalysed by 3-oxoacyl-[acyl-carrier-protein] synthase II: fabF.
* 3-Oxostearoyl-[acp] <=> (3R)-3-Hydroxyoctadecanoyl-[acyl-carrier protein]. 3-Oxostearoyl-[acp] + NADPH + H+ <=> (3R)-3-Hydroxyoctadecanoyl-[acyl-carrier protein] + NADP+ (R07763, EC 1.1.1.100). Catalysed by 3-oxoacyl-[acyl-carrier protein] reductase: EXU32_00240, EXU32_04780, EXU32_07365, EXU32_11320, EXU32_12350, EXU32_13100.
* CoA <=> Acyl-carrier protein. CoA + Apo-[acyl-carrier protein] <=> Adenosine 3',5'-bisphosphate + Acyl-carrier protein (R01625, EC 2.7.8.7). Catalysed by holo-[acyl-carrier protein] synthase: EXU32_02305.
* Acetoacetyl-CoA <=> Acetoacetate. Succinyl-CoA + Acetoacetate <=> Succinate + Acetoacetyl-CoA (R00410, EC 2.8.3.5). Catalysed by 3-oxoacid CoA-transferase subunit A: EXU32_03130; 3-oxoacid CoA-transferase subunit B: EXU32_03125.
* Acetoacetyl-CoA <=> (S)-3-Hydroxybutanoyl-CoA. (S)-3-Hydroxybutanoyl-CoA + NADP+ <=> Acetoacetyl-CoA + NADPH + H+ (R01976, EC 1.1.1.157). Catalysed by 3-hydroxybutyryl-CoA dehydrogenase: EXU32_03090, EXU32_10485, EXU32_11315, EXU32_13190.
* (S)-3-Hydroxybutanoyl-CoA <=> (R)-3-Hydroxybutanoyl-CoA (R03276, EC 5.1.2.3). Catalysed by 3-hydroxyacyl-CoA dehydrogenase / enoyl-CoA hydratase / 3-hydroxybutyryl-CoA epimerase: EXU32_15115, EXU32_15845.
* Butanoyl-CoA <=> Crotonoyl-CoA. Butanoyl-CoA + NADP+ <=> Crotonoyl-CoA + NADPH + H+ (R09738, EC 1.3.1.86). Catalysed by crotonyl-CoA reductase: ccrA (EXU32_10460).
* 3-Oxopropanoate <=> beta-Alanine. beta-Alanine + 2-Oxoglutarate <=> 3-Oxopropanoate + L-Glutamate (R00908, EC 2.6.1.19, 2.6.1.55). Catalysed by 4-aminobutyrate aminotransferase: EXU32_16730; taurine---2-oxoglutarate transaminase: EXU32_17000.
* Propanoyl-CoA <=> 2-Methylacetoacetyl-CoA. Propanoyl-CoA + Acetyl-CoA <=> CoA + 2-Methylacetoacetyl-CoA (R00927, EC 2.3.1.16). Catalysed by acetyl-CoA acyltransferase: EXU32_13220.
* Propanoyl-CoA <=> Enzyme N6-(S-propyldihydrolipoyl)lysine. Propanoyl-CoA + Enzyme N6-(dihydrolipoyl)lysine <=> CoA + Enzyme N6-(S-propyldihydrolipoyl)lysine (R10998, EC 2.3.1.168). Catalysed by 2-oxoisovalerate dehydrogenase E2 component (dihydrolipoyl transacylase): EXU32_00800.
* 2,5-Dichloro-4-oxohex-2-enedioate <=> 2,5-Dichloro-carboxymethylenebut-2-en-4-olide. 2,5-Dichloro-carboxymethylenebut-2-en-4-olide + H2O <=> 2,5-Dichloro-4-oxohex-2-enedioate (R06835, EC 3.1.1.45). Catalysed by carboxymethylenebutenolidase: EXU32_00470, EXU32_04960.
* L-Glutamate <=> L-Glutamine. L-Glutamine + H2O <=> L-Glutamate + Ammonia (R00256, EC 3.5.1.2, 6.3.5.5). Catalysed by glutaminase: EXU32_16505; carbamoyl-phosphate synthase large subunit: carB; carbamoyl-phosphate synthase small subunit: carA; phosphoribosylformylglycinamidine synthase subunit PurQ / glutaminase: purQ.
* L-Glutamate <=> D-Glutamate (R00260, EC 5.1.1.3). Catalysed by glutamate racemase: EXU32_03680.
* 2-Oxoglutarate <=> L-Glutamate. 2 L-Glutamate + NADP+ <=> L-Glutamine + 2-Oxoglutarate + NADPH + H+ (R00114, EC 1.4.1.13). Catalysed by glutamate synthase (NADPH) large chain: gltB; glutamate synthase (NADPH) small chain: EXU32_05810.
* L-Glutamate <=> (S)-1-Pyrroline-5-carboxylate. (S)-1-Pyrroline-5-carboxylate + NAD+ + 2 H2O <=> L-Glutamate + NADH + H+ (R00707, EC 1.2.1.88). Catalysed by RHH-type transcriptional regulator, proline utilization regulon repressor / proline dehydrogenase / delta 1-pyrroline-5-carboxylate dehydrogenase: EXU32_10085.
* 2-Oxoglutarate <=> L-Glutamate. L-Glutamate + NAD+ + H2O <=> 2-Oxoglutarate + Ammonia + NADH + H+ (R00243, EC 1.4.1.2, 1.4.1.3). Catalysed by glutamate dehydrogenase (NAD(P)+): EXU32_16690; glutamate dehydrogenase: EXU32_03345.
* L-erythro-4-Hydroxyglutamate <=> L-1-Pyrroline-3-hydroxy-5-carboxylate. L-1-Pyrroline-3-hydroxy-5-carboxylate + NAD+ + 2 H2O <=> L-erythro-4-Hydroxyglutamate + NADH + H+ (R04444, EC 1.2.1.88). Catalysed by RHH-type transcriptional regulator, proline utilization regulon repressor / proline dehydrogenase / delta 1-pyrroline-5-carboxylate dehydrogenase: EXU32_10085.
* L-erythro-4-Hydroxyglutamate <=> L-1-Pyrroline-3-hydroxy-5-carboxylate. L-1-Pyrroline-3-hydroxy-5-carboxylate + NADP+ + 2 H2O <=> L-erythro-4-Hydroxyglutamate + NADPH + H+ (R04445, EC 1.2.1.88). Catalysed by RHH-type transcriptional regulator, proline utilization regulon repressor / proline dehydrogenase / delta 1-pyrroline-5-carboxylate dehydrogenase: EXU32_10085.
* L-erythro-4-Hydroxyglutamate <=> L-4-Hydroxyglutamate semialdehyde. L-erythro-4-Hydroxyglutamate + NADH + H+ <=> L-4-Hydroxyglutamate semialdehyde + NAD+ + H2O (R05051, EC 1.2.1.88). Catalysed by RHH-type transcriptional regulator, proline utilization regulon repressor / proline dehydrogenase / delta 1-pyrroline-5-carboxylate dehydrogenase: EXU32_10085.
* Glyoxylate <=> Glycolate. Glycolate + Acceptor <=> Glyoxylate + Reduced acceptor (R00476, EC 1.1.99.14). Catalysed by glycolate dehydrogenase FAD-linked subunit: EXU32_01785.
* Pyridoxine <=> Pyridoxine phosphate. ATP + Pyridoxine <=> ADP + Pyridoxine phosphate (R01909, EC 2.7.1.35). Catalysed by pyridoxine kinase: pdxY (EXU32_09215).
* Glycine <=> L-2-Amino-3-oxobutanoic acid. Acetyl-CoA + Glycine <=> CoA + L-2-Amino-3-oxobutanoic acid (R00371, EC 2.3.1.29). Catalysed by glycine C-acetyltransferase: EXU32_06955.
* Glycine <=> L-Threonine. L-Threonine <=> Glycine + Acetaldehyde (R00751, EC 4.1.2.48). Catalysed by threonine aldolase: EXU32_09600.
* L-Threonine <=> L-2-Amino-3-oxobutanoic acid. L-Threonine + NAD+ <=> L-2-Amino-3-oxobutanoic acid + NADH + H+ (R01465, EC 1.1.1.103). Catalysed by threonine 3-dehydrogenase: EXU32_06960.
* L-Aspartate <=> D-Aspartate (R00491, EC 5.1.1.13). Catalysed by aspartate racemase: EXU32_02420.
* Acetate <=> Acetyl adenylate. ATP + Acetate <=> Diphosphate + Acetyl adenylate (R00316, EC 6.2.1.1). Catalysed by acetyl-CoA synthetase: acs, EXU32_04315.
* Acetyl adenylate <=> Acetyl-CoA. Acetyl adenylate + CoA <=> AMP + Acetyl-CoA (R00236, EC 6.2.1.1). Catalysed by acetyl-CoA synthetase: acs, EXU32_04315.
* Acetaldehyde <=> Acetate. Acetaldehyde + NAD+ + H2O <=> Acetate + NADH + H+ (R00710, EC 1.2.1.3). Catalysed by aldehyde dehydrogenase (NAD+): EXU32_13280.
* Acetaldehyde <=> Acetate. Acetaldehyde + NADP+ + H2O <=> Acetate + NADPH + H+ (R00711, EC 1.2.1.-). Catalysed by aldehyde dehydrogenase: EXU32_00570.
* Acetyl phosphate <=> Acetate. Acetyl phosphate + H2O <=> Acetate + Orthophosphate (R00317, EC 3.6.1.7). Catalysed by acylphosphatase: EXU32_09920.
* Pyruvate <=> L-Cysteine. L-Cysteine + H2O <=> Hydrogen sulfide + Pyruvate + Ammonia (R00782, EC 4.4.1.13). Catalysed by cysteine-S-conjugate beta-lyase: EXU32_06835.
* L-Cystine <=> Thiocysteine. L-Cystine + H2O <=> Pyruvate + Ammonia + Thiocysteine (R02408, EC 4.4.1.13). Catalysed by cysteine-S-conjugate beta-lyase: EXU32_06835.
* D-Alanine <=> D-Alanyl-D-alanine. ATP + 2 D-Alanine <=> ADP + Orthophosphate + D-Alanyl-D-alanine (R01150, EC 6.3.2.4). Catalysed by D-alanine-D-alanine ligase: EXU32_09990.
* Pyruvate <=> Mercaptopyruvate. Mercaptopyruvate + Thioredoxin <=> Hydrogen sulfide + Pyruvate + Thioredoxin disulfide (R03105, EC 2.8.1.2). Catalysed by thiosulfate/3-mercaptopyruvate sulfurtransferase: EXU32_04965.
* Pyruvate <=> Acetate. Pyruvate + Ubiquinone + H2O <=> Acetate + Ubiquinol + CO2 (R03145, EC 1.2.5.1). Catalysed by pyruvate dehydrogenase (quinone): EXU32_09540.
* L-Cysteine + [Enzyme]-cysteine <=> [Enzyme]-S-sulfanylcysteine. [Enzyme]-cysteine + L-Cysteine <=> [Enzyme]-S-sulfanylcysteine + L-Alanine (R07460, EC 2.8.1.7). Catalysed by cysteine desulfurase: EXU32_07435, EXU32_08005, EXU32_10250.
* Taurine <=> Sulfoacetaldehyde. Taurine + 2-Oxoglutarate <=> Sulfoacetaldehyde + L-Glutamate (R01684, EC 2.6.1.55). Catalysed by taurine---2-oxoglutarate transaminase: EXU32_17000.
* Phosphoenolpyruvate <=> Pyruvate. Nucleoside triphosphate + Pyruvate <=> NDP + Phosphoenolpyruvate (R02320, EC 2.7.1.40). Catalysed by pyruvate kinase: pyk.
* Enolpyruvoyl-2-diphospho-5'-guanosine <=> Dehydro coenzyme F420-0. Enolpyruvoyl-2-diphospho-5'-guanosine + 7,8-Didemethyl-8-hydroxy-5-deazariboflavin <=> GMP + Dehydro coenzyme F420-0 (R12648, EC 2.7.8.28). Catalysed by LPPG:FO 2-phospho-L-lactate transferase: EXU32_03175.
* Oxaloacetate <=> L-Aspartate. L-Aspartate + H2O + Oxygen <=> Oxaloacetate + Ammonia + Hydrogen peroxide (R00357, EC 1.4.3.16). Catalysed by L-aspartate oxidase: EXU32_01630.
* 2-Oxoglutarate <=> Succinyl-CoA. 2-Oxoglutarate + CoA + NAD+ <=> Succinyl-CoA + CO2 + NADH + H+ (R08549, EC 1.2.1.105). Catalysed by dihydrolipoyl dehydrogenase: lpdA; multifunctional 2-oxoglutarate metabolism enzyme: EXU32_10720.
* D-Glutamate <=> D-Glutamine. D-Glutamine + H2O <=> D-Glutamate + Ammonia (R01579, EC 3.5.1.2). Catalysed by glutaminase: EXU32_16505; phosphoribosylformylglycinamidine synthase subunit PurQ / glutaminase: purQ.
* Succinate semialdehyde <=> 2,4-Dihydroxyhept-2-enedioate. Succinate semialdehyde + Pyruvate <=> 2,4-Dihydroxyhept-2-enedioate (R01647, EC 4.1.2.52). Catalysed by 4-hydroxy-2-oxoheptanedioate aldolase: EXU32_16820.
* 2-Hydroxy-2,4-pentadienoate <=> 2-Hydroxy-6-oxonona-2,4-diene-1,9-dioate. 2-Hydroxy-2,4-pentadienoate + Succinate <=> 2-Hydroxy-6-oxonona-2,4-diene-1,9-dioate + H2O (R02603, EC 3.7.1.14). Catalysed by 2-hydroxy-6-oxonona-2,4-dienedioate hydrolase: EXU32_08230.
* 2-Hydroxy-2,4-pentadienoate <=> 2-Hydroxy-6-oxoocta-2,4,7-trienoate. 2-Hydroxy-6-oxoocta-2,4,7-trienoate + H2O <=> 2-Hydroxy-2,4-pentadienoate + Acrylic acid (R05362, EC 3.7.1.9). Catalysed by 2-hydroxymuconate-semialdehyde hydrolase: EXU32_15285.
* 2-Hydroxy-6-oxoocta-2,4,7-trienoate <=> 3-Vinylcatechol. 3-Vinylcatechol + Oxygen <=> 2-Hydroxy-6-oxoocta-2,4,7-trienoate (R05404, EC 1.13.11.2). Catalysed by catechol 2,3-dioxygenase: EXU32_15425.
* 2-Methylpropanoyl-CoA <=> 2-Methylprop-2-enoyl-CoA. 2-Methylpropanoyl-CoA + Acceptor <=> 2-Methylprop-2-enoyl-CoA + Reduced acceptor (R02661, EC 1.3.8.5, 1.3.8.7). Catalysed by acyl-CoA dehydrogenase: EXU32_01005, EXU32_07410, EXU32_08735, EXU32_12335, EXU32_12395, EXU32_13125, EXU32_13175, EXU32_13215, EXU32_15815; short-chain 2-methylacyl-CoA dehydrogenase: EXU32_02965.
* 2-Methylprop-2-enoyl-CoA <=> (S)-3-Hydroxyisobutyryl-CoA. 2-Methylprop-2-enoyl-CoA + H2O <=> (S)-3-Hydroxyisobutyryl-CoA (R04224, EC 4.2.1.17). Catalysed by enoyl-CoA hydratase: EXU32_01205, EXU32_10380; 3-hydroxyacyl-CoA dehydrogenase / enoyl-CoA hydratase / 3-hydroxybutyryl-CoA epimerase: EXU32_15115, EXU32_15845.
* (S)-Methylmalonate semialdehyde <=> Propanoyl-CoA. (S)-Methylmalonate semialdehyde + CoA + NAD+ <=> Propanoyl-CoA + CO2 + NADH + H+ (R00935, EC 1.2.1.27). Catalysed by malonate-semialdehyde dehydrogenase (acetylating) / methylmalonate-semialdehyde dehydrogenase: EXU32_15890.
* (S)-Methylmalonate semialdehyde <=> Methylmalonate. (S)-Methylmalonate semialdehyde + NAD+ + H2O <=> Methylmalonate + NADH + H+ (R03869, EC 1.2.1.3). Catalysed by aldehyde dehydrogenase (NAD+): EXU32_13280.
* 2-Methylpropanoyl-CoA <=> [Dihydrolipoyllysine-residue (2-methylpropanoyl)transferase] S-(2-methylpropanoyl)dihydrolipoyllysine. 2-Methylpropanoyl-CoA + Enzyme N6-(dihydrolipoyl)lysine <=> CoA + [Dihydrolipoyllysine-residue (2-methylpropanoyl)transferase] S-(2-methylpropanoyl)dihydrolipoyllysine (R02662, EC 2.3.1.168). Catalysed by 2-oxoisovalerate dehydrogenase E2 component (dihydrolipoyl transacylase): EXU32_00800.
* D-Phenylalanine <=> Phenylpyruvate. D-Phenylalanine + H2O + Quinone <=> Phenylpyruvate + Ammonia + Hydroquinone (R01374, EC 1.4.5.1). Catalysed by D-amino-acid dehydrogenase: EXU32_13985.
* Phenylpyruvate <=> 2-Hydroxyphenylacetate. Phenylpyruvate + Oxygen <=> 2-Hydroxyphenylacetate + CO2 (R01372, EC 1.13.11.27). Catalysed by 4-hydroxyphenylpyruvate dioxygenase: hppD.
* 2-Phenylacetamide <=> Phenylacetic acid. 2-Phenylacetamide + H2O <=> Phenylacetic acid + Ammonia (R02540, EC 3.5.1.4). Catalysed by amidase: EXU32_00850, EXU32_03365.
* Phenylacetic acid <=> Phenylacetaldehyde. Phenylacetaldehyde + NAD+ + H2O <=> Phenylacetic acid + NADH + H+ (R02536, EC 1.2.1.39). Catalysed by phenylacetaldehyde dehydrogenase: EXU32_11085.
* Maleylpyruvate <=> 3-Fumarylpyruvate (R03868, EC 5.2.1.4). Catalysed by maleylpyruvate isomerase: EXU32_16345.
* L-Phenylalanine <=> L-Tyrosine. Tetrahydrobiopterin + L-Phenylalanine + Oxygen <=> Dihydrobiopterin + L-Tyrosine + H2O (R01795, EC 1.14.16.1). Catalysed by phenylalanine-4-hydroxylase: EXU32_01335.
* 4-Hydroxyphenylacetaldehyde <=> 4-Hydroxyphenylacetate. 4-Hydroxyphenylacetaldehyde + NAD+ + H2O <=> 4-Hydroxyphenylacetate + NADH + H+ (R02695, EC 1.2.1.39). Catalysed by phenylacetaldehyde dehydrogenase: EXU32_11085.
* Itaconate <=> Itaconyl-CoA. ATP + Itaconate + CoA <=> ADP + Orthophosphate + Itaconyl-CoA (R02404, EC 6.2.1.5). Catalysed by succinyl-CoA synthetase alpha subunit: sucD; succinyl-CoA synthetase beta subunit: EXU32_02595.
* 2-Deoxy-5-keto-D-gluconic acid 6-phosphate <=> 2-Deoxy-5-keto-D-gluconic acid. 2-Deoxy-5-keto-D-gluconic acid + ATP <=> 2-Deoxy-5-keto-D-gluconic acid 6-phosphate + ADP (R05661, EC 2.7.1.92). Catalysed by 5-dehydro-2-deoxygluconokinase: iolC (EXU32_15750).
* D-Fructose 6-phosphate <=> D-Fructose 1,6-bisphosphate. Diphosphate + D-Fructose 6-phosphate <=> Orthophosphate + D-Fructose 1,6-bisphosphate (R00764, EC 2.7.1.90). Catalysed by diphosphate-dependent phosphofructokinase: EXU32_01200.
* GTP <=> Guanosine 3'-diphosphate 5'-triphosphate. ATP + GTP <=> AMP + Guanosine 3'-diphosphate 5'-triphosphate (R00429, EC 2.7.6.5). Catalysed by GTP diphosphokinase / guanosine-3',5'-bis(diphosphate) 3'-diphosphatase: EXU32_06465; GTP pyrophosphokinase: EXU32_16475.
* Guanosine 3'-diphosphate 5'-triphosphate <=> Guanosine 3',5'-bis(diphosphate). Guanosine 3'-diphosphate 5'-triphosphate + H2O <=> Guanosine 3',5'-bis(diphosphate) + Orthophosphate (R03409, EC 3.6.1.11, 3.6.1.40). Catalysed by exopolyphosphatase / guanosine-5'-triphosphate,3'-diphosphate pyrophosphatase: EXU32_01795, EXU32_02180.
* Guanosine 3',5'-bis(diphosphate) <=> GDP. Guanosine 3',5'-bis(diphosphate) + H2O <=> GDP + Diphosphate (R00336, EC 3.1.7.2). Catalysed by GTP diphosphokinase / guanosine-3',5'-bis(diphosphate) 3'-diphosphatase: EXU32_06465.
* GDP <=> GTP. GTP + Pyruvate <=> GDP + Phosphoenolpyruvate (R00430, EC 2.7.1.40). Catalysed by pyruvate kinase: pyk.
* GTP <=> 3',5'-Cyclic GMP. GTP <=> 3',5'-Cyclic GMP + Diphosphate (R00434, EC 4.6.1.1). Catalysed by adenylate cyclase: EXU32_03045.
* Guanine <=> GMP. GMP + Diphosphate <=> Guanine + 5-Phospho-alpha-D-ribose 1-diphosphate (R01229, EC 2.4.2.8). Catalysed by hypoxanthine phosphoribosyltransferase: hpt (EXU32_01550).

Name of this pathway: Metabolic pathways - Janibacter limosus
KEGG pathway jli01100
